AGORA2 Helicobacter pylori GAM201Ai: Xenobiotics metabolism
Organism: Helicobacter pylori GAM201Ai
23 reactions and 13 genes.
Reactions are grouped by the subsystem they have in other AGORA2 strains.

- Aldophosphamide + H+ + NADH <=> Alcophosphamide + NAD+ in the cytoplasm. alcophosphamide:NAD+ oxidoreductase, encoded by WP_025453076.1 or HMPREF1403_RS05735 or HMPREF1403_RS03515.
- H2O + NAD+ + o-Formylbenzoic acid <=> 2 H+ + NADH + Phthalate in the cytoplasm. 2-carboxybenzaldehyde dehydrogenase, encoded by HMPREF1403_RS03825 or WP_002207034.1.
- H+ + 2,3,5-Trichloro-cis,cis-muconate <=> Hydrochloric Acid + 2,5-Dichloro-carboxymethylenebut-2-en-4-olide in the cytoplasm. 2-chloro-2,5-dihydro-5-oxofuran-2-acetate lyase, encoded by WP_001933720.1.
- 3-Chloro-cis,cis-muconate + H+ <=> Hydrochloric Acid + 4-Carboxymethylenebut-2-en-4-olide in the cytoplasm. 3-Chloro-cis,cis-muconate cycloisomerisation, encoded by WP_001933720.1.
- Hydrochloric Acid + trans-2-Chlorodienelactone <=> 2,5-Dichloro-cis,cis-muconate + H+ in the cytoplasm. 2,5-Dichloro-cis,cis-muconate synthase, encoded by WP_001933720.1.
- cis-3-Chloro-2-propene-1-ol + NAD+ <=> cis-3-Chloroallyl aldehyde + H+ + NADH in the cytoplasm. cis-3-Chloro-2-propene-1-ol:NAD+ oxidoreductase, encoded by WP_025453076.1 or HMPREF1403_RS05735 or HMPREF1403_RS03515.
- 5-Deoxy-5-fluorocytidine + H2O + H+ <=> 5-Deoxy-5-fluorouridine + Ammonium in the cytoplasm. 5-deoxy-5-fluorocytidine aminohydrolase, encoded by HMPREF1403_RS04630.
- formaldehyde + Mycothiol + NAD+ <=> H+ + NADH + S-Formylmycothiol in the cytoplasm. formaldehyde:NAD+ oxidoreductase (mycothiol-formylating), encoded by WP_002207034.1 or HMPREF1403_RS03825.
- 2-Fluoro-cis,cis-muconate + H+ <=> 5-Fluoromuconolactone in the cytoplasm. 5-fluoromuconolactone lyase (decyclizing), encoded by WP_001933720.1.
- 5-Fluorouracil + H+ + 5-Phospho-alpha-D-ribose 1-diphosphate <=> 5-Fluorouridine monophosphate + Diphosphate in the cytoplasm. 5-fluorouridine monophosphate:diphosphate phospho-alpha-D-ribosyl-transferase, encoded by WP_025453218.1.
- ATP + Guanidinoethyl methyl phosphate <=> ADP + H+ + N-Phosphoguanidinoethyl methyl phosphate in the cytoplasm. ATP:guanidinoethyyl-methyl-phosphate phosphotransferase, encoded by HMPREF1403_RS03350.
- Chloral Hydrate + H+ + NADH => Trichloroethanol + H2O + NAD+ in the cytoplasm. Trichloroethanol:NAD+ Oxidoreductase (EC 1.1.1.1), encoded by HMPREF1403_RS03515 or HMPREF1403_RS05735 or WP_025453076.1.
- 2-Hydroxy-4-hydroxymethyl-benzaldehyde + H2O + NAD+ <=> 4-Hydroxymethylsalicylate + 2 H+ + NADH in the cytoplasm. 4-Hydroxymethylsalicylaldehyde: NAD+ Oxidoreductase, encoded by WP_002207034.1 or HMPREF1403_RS03825.
- 1-Hydroxy-2-naphthaldehyde + H2O + NAD+ <=> 1-Hydroxy-2-naphthoate + 2 H+ + NADH in the cytoplasm. 1-Hydroxy-2-naphthaldehyde: NAD+ Oxidoreductase, encoded by HMPREF1403_RS03825 or WP_002207034.1.
- 4-Hydroxy-5-phenyltetrahydro-1,3-oxazin-2-one + NAD+ <=> 5-Phenyl-1,3-oxazinane-2,4-dione + H+ + NADH in the cytoplasm. 4-hydroxy-5-phenyltetrahydro-1,3-oxazin-2-one:NAD+ oxidoreductase, encoded by HMPREF1403_RS03515 or HMPREF1403_RS05735 or WP_025453076.1.
- ATP + Deoxy-5-methylcytidylate <=> 5-Methyldeoxycytidine diphosphate + ADP in the cytoplasm. ATP:5-methyldeoxycytidine-5-phosphate phosphotransferase, encoded by WP_001148063.1.
- H2O + 2-Hydroxy-3-methylbenzaldehyde + NAD+ <=> 3-Methylsalicylate + 2 H+ + NADH in the cytoplasm. 3-Methylsalicylaldehyde: NAD+ Oxidoreductase, encoded by WP_002207034.1 or HMPREF1403_RS03825.
- 1-Naphthaldehyde + H2O + NAD+ <=> alpha-Naphthoic acid + 2 H+ + NADH in the cytoplasm. 1-Naphthaldehyde: NAD+ Oxidoreductase, encoded by HMPREF1403_RS03825 or WP_002207034.1.
- 2-Naphthaldehyde + H2O + NAD+ <=> beta-Naphthoic acid + 2 H+ + NADH in the cytoplasm. 2-Naphthaldehyde: NAD+ Oxidoreductase, encoded by HMPREF1403_RS03825 or WP_002207034.1.
- 2-Phenyl-1,3-propanediol monocarbamate + NAD+ <=> 3-Carbamoyl-2-phenylpropionaldehyde + H+ + NADH in the cytoplasm. 2-phenyl-1,3-propanediol monocarbamate:NAD+ oxidoreductase, encoded by WP_025453076.1 or HMPREF1403_RS05735 or HMPREF1403_RS03515.
- NAD+ + trans-3-Chloro-2-propene-1-ol <=> H+ + NADH + trans-3-Chloroallyl aldehyde in the cytoplasm. trans-3-Chloro-2-propene-1-ol:NAD+ oxidoreductase, encoded by HMPREF1403_RS05735 or HMPREF1403_RS03515 or WP_025453076.1.
- 6-Thioinosine 5-monophosphate + H2O + NAD+ <=> 6-Thioxanthine 5-monophosphate + H+ + NADH in the cytoplasm. 6-thioinosine 5-monophosphate:NAD+ oxidoreductase, encoded by WP_001934456.1.
- ATP + Viomycin <=> ADP + H+ + O-Phosphoviomycin in the cytoplasm. ATP:viomycin O-phosphotransferase, encoded by HMPREF1403_RS05645 or WP_002207156.1.